Phosphatidylethanolamine Biosynthesis PE(14:0/18:1(9Z)) (SMP0015063, PW015935)

Organism: Homo sapiens
Category: Metabolite Pathway / Metabolic

Description
Phosphatidylethanolamines (PE) are a class of phospholipids that incorporate a phosphoric acid headgroup into a diacylglycerol backbone. They are the second most abundant phospholipid in eukaryotic cell membranes, and contrary to phosphatidylcholine, it is concentrated with phosphatidylserine in the cell membrane's inner leaflet. In Homo sapiens, there exist two phosphatidylethanolamine biosynthesis pathways. In the visualization, all enzymes that are dark green in colour are membrane-localized. The first pathway synthesizes phosphatidylethanolamine from ethanolamine via the Kennedy pathway. First, the cytosol-localized enzyme choline/ethanolamine kinase catalyzes the conversion of choline into phosphocholine. Second, choline-phosphate cytidylyltransferase, localized to the endoplasmic reticulum membrane, catalyzes the conversion of phosphocholine to CDP-choline. Last, choline/ethanolaminephosphotransferase catalyzes phosphatidylcholine biosynthesis from CDP-choline. It requires either magnesium or manganese ions as cofactors. Phosphatidylethanolamine is also synthesized from phosphatidylserine at the mitochondrial inner membrane by phosphatidylserine decarboxylase. Phosphatidylserine, itself, is synthesized using a base-exchange reaction with phosphatidylcholine. This reaction is catalyzed by phosphatidylserine synthase which is located in the endoplasmic reticulum membrane.

Proteins
Phosphatidylserine synthase 1 (PTDSS1, P48651); Phosphatidylserine decarboxylase proenzyme (PISD, Q9UG56); Ethanolamine-phosphate cytidylyltransferase (PCYT2, Q99447); Choline/ethanolaminephosphotransferase 1 (CEPT1, Q9Y6K0); Choline kinase alpha (CHKA, P35790)

Metabolites
Adenosine diphosphate; Adenosine triphosphate; CDP-Ethanolamine; Carbon dioxide; Choline; Cytidine monophosphate; Cytidine triphosphate; DG(14:0/18:1(9Z)/0:0); Ethanolamine; Hydrogen Ion; L-Serine; O-Phosphoethanolamine; PC(14:0/18:1(9Z)); PE(14:0/18:1(9Z)); PS(14:0/18:1(9Z)); Pyrophosphate

Reactions and transport
1. L-Serine + PC(14:0/18:1(9Z)) => PS(14:0/18:1(9Z)) + Choline; catalyst: Phosphatidylserine synthase 1 (PTDSS1); EC 2.7.8.-
2. PS(14:0/18:1(9Z)) => Carbon dioxide + PE(14:0/18:1(9Z)); catalyst: Phosphatidylserine decarboxylase proenzyme (PISD)
3. Ethanolamine + Adenosine triphosphate => Adenosine diphosphate + Hydrogen Ion + O-Phosphoethanolamine; catalyst: Choline kinase alpha (CHKA); EC 2.7.1.82
4. Cytidine triphosphate + O-Phosphoethanolamine => CDP-Ethanolamine + Pyrophosphate; catalyst: Ethanolamine-phosphate cytidylyltransferase (PCYT2); EC 2.7.7.14
5. CDP-Ethanolamine + DG(14:0/18:1(9Z)/0:0) => Cytidine monophosphate + PE(14:0/18:1(9Z)); catalyst: Choline/ethanolaminephosphotransferase 1 (CEPT1)

Linked pathways
Phosphatidylcholine Biosynthesis via PC(14:0/18:1(9Z))

References
PMID 22791820, PMID 10893425, PMID 19915674, PMID 1618328, PMID 16554811, PMID 15489334, PMID 9083101, PMID 14702039